SRR9220123.asm1 (Gibbons-Lab/2021_microbiome_course_data), a genome-scale metabolic model of an organism or community that the file does not name: subsystems with one or two reactions
The model file names no subsystems; reactions are grouped by the subsystem or pathway that their identifiers have in BiGG, VMH, KEGG or MetaCyc, so a group may be only a fragment of its pathway.

- H+ + L-Lactaldehyde + NADPH <-> 1,3-Propanediol + NADP+ in the cytosol. 1,3-propanediol dehydrogenase, encoded by k141_138_72.
- D-Mannose <-> D-Glucose in the cytosol. Manose epimerase, encoded by k141_0_26.
Subsystem: Alternate Carbon

- 2-Dehydropantoate <-> 3-Methyl-2-oxobutanoate + Formaldehyde in the cytosol. 2-dehydropantoate formaldehyde-lyase (3-methyl-2-oxobutanoate-forming) (EC 2.1.2.11, 4.1.2.12), encoded by k141_167_197.
- Beta-Alanine + ATP + (R)-Pantoate -> AMP + H+ + (R)-Pantothenate + Diphosphate in the cytosol. Pantoate---beta-alanine ligase (EC 6.3.2.1), encoded by k141_167_196.
Subsystem: Pantothenate and CoA biosynthesis

- 2-Oxoglutarate + H+ + Isochorismate <-> 2-Succinyl-6-hydroxy-2,4-cyclohexadiene-1-carboxylate + CO2 + Pyruvate in the cytosol. 2 succinyl 6 hydroxy 2 4 cyclohexadiene 1 carboxylate synthase (EC 2.2.1.9, 2.5.1.64, 4.1.1.71, 4.1.3.-, 4.2.99.20), encoded by k141_195_113.
- All-trans-Heptaprenyl diphosphate + Isopentenyl diphosphate -> All-trans-Octaprenyl diphosphate + Diphosphate in the cytosol. R05611, encoded by k141_110_116.
Subsystem: Ubiquinone and other terpenoid-quinone biosynthesis

- 2-Oxoglutarate + Beta-Alanine <-> L-Glutamate + Malonate semialdehyde in the cytosol. 3-Aminopropanoate 2-oxoglutarate aminotransferase, encoded by k141_184_45 or k141_241_6.
Subsystem: Alanine, aspartate and glutamate metabolism

- 3-Oxoadipate + Succinyl-CoA -> 3-Oxoadipyl-CoA + Succinate in the cytosol. 3-oxoadipate CoA-transferase (EC 2.8.3.6), encoded by k141_109_122 and k141_109_123.
Subsystem: Aromatic Compounds Degradation, B Ketoadipate pathway

- CoA + 3-Oxoadipyl-CoA -> Acetyl-CoA + Succinyl-CoA in the cytosol. 3-oxoadipyl-CoA thiolase (EC 2.3.1.16, 2.3.1.174), encoded by k141_192_28 or k141_229_10.
Subsystem: Benzoate degradation

- 4-Aminobutanal + H2O + NADP+ <-> 4-Aminobutanoate + 2 H+ + NADPH in the cytosol. 4-Aminobutyraldehyde:NAD+ oxidoreductase (EC 1.2.1.3), encoded by k141_16_30.
Subsystem: Urea cycle and metabolism of amino groups

- 4-Hydroxy-benzyl alcohol + NAD+ <-> 4-Hydroxybenzaldehyde + H+ + NADH in the cytosol. 4 hydroxy benzyl alcohol dehydrogenase, no gene assigned.
Subsystem: Cofactor and Prosthetic Group Biosynthesis, Thiamine Metabolism

- Acetoacetyl-CoA + H+ + NADPH <-> (R)-3-Hydroxybutyryl-CoA + NADP+ in the cytosol. Acetoacetyl CoA reductase (EC 1.1.1.36), encoded by k141_2_25.
Subsystem: PHB byosynthesis

- N-Acetyl-D-glucosamine 6-phosphate <-> N-Acetyl-D-glucosamine 1-phosphate in the cytosol. Phosphoacetylglucosamine mutase (EC 5.4.2.3), encoded by k141_110_105.
Subsystem: Aminosugars metabolism

- 2-(alpha-Hydroxyethyl)thiamine diphosphate + Pyruvate -> (S)-2-Acetolactate + Thiamine diphosphate in the cytosol. Acetolactate synthase (step 2), encoded by k141_167_143 or k141_167_144 or k141_167_177.
Subsystem: Amino acid metabolism: Valine, Leucine and Isoleucine biosynthesis

- R Acetoin + CoA + NAD+ -> Acetaldehyde + Acetyl-CoA + H+ + NADH in the cytosol. Acetoin dehydrogenase, encoded by k141_130_16 or k141_167_179.
Subsystem: Alternate Carbon, Butanediol Metabolism

- Adenosyl cobinamide + H2O <-> Adenosyl-cobyric acid + 1-Aminopropan-2-ol in the cytosol. MNXR85327 (EC 3.5.1.90), no gene assigned.
Subsystem: Vitamins & Cofactor Biosynthesis

- 5-amino-1-(5-phospho-D-ribosyl)imidazole + 2 H+ -> 4-Amino-5-hydroxymethyl-2-methylpyrimidine + Glycolaldehyde + Phosphate in the cytosol. 4 amino 5 hydroxymethyl 2 methylpyrimidine synthetase, encoded by k141_196_16.
- L-Cysteine + 1-deoxy-D-xylulose + Oxidized ferredoxin + L-Tyrosine -> 4-Hydroxy-benzyl alcohol + 4-Methyl-5-(2-hydroxyethyl)-thiazole + CO2 + Reduced ferredoxin + H2O + 2 H+ + Ammonium + Pyruvate in the cytosol. Thiazole synthesis from xylulose, encoded by k141_196_12.
Subsystem: Thiamine metabolism

- 5-amino-1-(5-phospho-D-ribosyl)imidazole + H2O -> 4-Amino-5-hydroxymethyl-2-methylpyrimidine + Glycolaldehyde + 0.5 O2 + Phosphate in the cytosol. 4 amino 5 hydroxymethyl 2 methylpyrimidine synthetase, encoded by k141_196_16.
- Dethiobiotin + 2 Sulfur -> Biotin + Hydrogen sulfide in the cytosol. Biotin synthase (EC 2.8.1.6), encoded by k141_18_4.
Subsystem: Coenzymes and prosthetic groups

- 5-amino-1-(5-phospho-D-ribosyl)imidazole + CO2 <-> 5-amino-1-(5-phospho-D-ribosyl)imidazole-4-carboxylate + H+ in the cytosol. Phosphoribosylaminoimidazole carboxylase (EC 4.1.1.21), encoded by k141_30_25 or (k141_30_24 and k141_30_25).
Subsystem: IMP Biosynthesis

- (S)-3-Methyl-2-oxopentanoate + L-Glutamate <-> 2-Oxoglutarate + L-Isoleucine in the cytosol. Branched-chain-amino-acid transaminase, encoded by k141_74_7.
- 2-Oxoglutarate + D-Alanine <-> D-Glutamate + Pyruvate in the cytosol. D-alanine transaminase (EC 2.6.1.21), encoded by k141_182_25 or k141_74_7.
Subsystem: Stickland Reaction

- 2-Demethylmenaquinone 8 + S-Adenosyl-L-methionine + H+ -> S-Adenosyl-L-homocysteine + Menaquinol 8 in the cytosol. S-adenosylmethione:2-demthylmenaquinone methyltransferase (menaquinone 8), encoded by k141_74_65.
Subsystem: Ubiquinone Biosynthesis

- L-Carnosine + H2O -> Beta-Alanine + L-Histidine in the cytosol. Nalpha-(beta-alanyl)-L-histidine hydrolase IR, encoded by k141_136_21.
- Beta-Alanine + Pyruvate <-> L-Alanine + Malonate semialdehyde in the cytosol. B alanine pyruvate aminotransferase (EC 2.6.1.18), encoded by k141_18_3.
Subsystem: beta-Alanine metabolism

- ATP + H+ + Pantetheine 4'-phosphate -> Dephospho-CoA + Diphosphate in the cytosol. ATP:pantetheine-4'-phosphate adenylyltransferase (EC 2.7.7.3), encoded by k141_95_40.
Subsystem: Cofactor and Prosthetic Group Biosynthesis, Pantothenate and CoA Biosynthesis

- L-Arginine + H2O -> Ornithine + Urea in the cytosol. Arginase (EC 3.5.3.1), encoded by k141_71_88.
Subsystem: Urea cycle/amino group metabolism

- L-Arginine [extracellular space] + Ornithine [cytosol] <-> L-Arginine [cytosol] + Ornithine [extracellular space]. Arginine/ornithine antiporter, encoded by k141_17_51.
Subsystem: ARG transport

- L-2,4-Diaminobutanoate + 2-Oxoglutarate + H+ <-> L-Aspartate 4-semialdehyde + L-Glutamate in the cytosol. DABA aminotransferase, encoded by k141_184_45.
- L-Aspartate 4-semialdehyde + H2O + NADP+ -> L-Aspartate + 2 H+ + NADPH in the cytosol. L aspartate semialdehyde dehydrogenase  NADP, encoded by k141_241_5.
Subsystem: Alternate Carbon and Nitrogen source, Ectoine Metabolism

- 2 Hydrogen peroxide -> 2 H2O + O2 in the cytosol. Catalase (EC 1.11.1.21, 1.11.1.6), encoded by k141_0_91 or k141_182_65.
- 2 H+ + 2 Superoxide anion -> Hydrogen peroxide + O2 in the cytosol. Superoxide dismutase (EC 1.15.1.1), encoded by k141_0_57 or k141_99_10.
Subsystem: ROS Detoxification

- CDP-Diacylglycerol Hp specific + H2O -> CMP + 2 H+ + Phosphatidic acid Hp specific in the cytosol. CDAPPA HP (EC 3.6.1.26), encoded by k141_0_67.
- CTP + H+ + Phosphatidic acid Hp specific <-> CDP-Diacylglycerol Hp specific + Diphosphate in the cytosol. DASYN HP (EC 2.7.7.41), encoded by k141_167_238.
Subsystem: Glycerolipid Synthesis

- Choline + NAD+ -> Betaine aldehyde + H+ + NADH in the cytosol. Choline dehydrogenase (EC 1.1.1.1), encoded by k141_16_31 or k141_205_46 or k141_59_176.
- H+ + Ammonium hydroxide <-> H2O + Ammonium in the cytosol. NH4OH dissociation, no gene assigned.
Subsystem: Other Amino Acid Metabolism

- Carbon monoxide + 2 Oxidized ferredoxin + H2O <-> CO2 + 2 Reduced ferredoxin + 2 H+ in the cytosol. MNXR26399, encoded by k141_71_3 and k141_71_5.
Subsystem: Carbon metabolism

- Hydrogen cyanide + Thiosulfate -> H+ + Sulfite + Thiocyanate in the cytosol. Cyanide sulfurtransferase (EC 2.8.1.1), encoded by k141_182_40 or k141_200_29 or k141_241_12 or k141_47_3.
- Mercaptopyruvate + Sulfite -> Pyruvate + Thiosulfate in the cytosol. 3-Mercaptopyruvate:Cyanide Sulfurtransferase, encoded by k141_182_40.
Subsystem: Sulfite metabolism

- (S)-Dihydroorotate + Menaquinone 6 -> Menaquinol 6 + Orotate in the cytosol. DHORD3 (EC 1.3.3.1), encoded by k141_42_128.
Subsystem: UTP/CTP de novo Synthesis

- 1,2-Dihydroxy-1,2-dihydrophenylacetyl-CoA + CoA + 2 H2O -> (3S)-3-Hydroxyadipyl-CoA + Acetyl-CoA + Hydrogen + H+ in the cytosol. 1,2-Dihydroxy-1,2-dihydrophenylacetyl-CoA Hydratase/Isomerase/Ketothiolase complex, encoded by k141_192_18 and k141_192_25 and k141_192_28.
- (3S)-3-Hydroxyadipyl-CoA -> Hydrogen + 3-Oxoadipyl-CoA in the cytosol. 3-hydroxyadipyl-CoA dehydrogenase, encoded by k141_192_24 and k141_192_26.
Subsystem: Phenylacetyl-CoA pathway

- 2,5-diketo-D-gluconate + H+ + NADPH -> 2-Dehydro-D-gluconate + NADP+ in the cytosol. 2 5 diketo D gluconate reductase, encoded by k141_69_2.
Subsystem: Alternate Carbon, Ascorbate and Aldarate Metabolism

- 2,3-diketo-5-methylthio-1-phosphopentane + H2O -> 1,2-Dihydroxy-5-(methylthio)pent-1-en-3-one + Phosphate in the cytosol. Enolase-phosphatase E1 (EC 3.1.3.77), no gene assigned.
Subsystem: Methionine Salvage

- Formate + NAD+ -> CO2 + NADH in the cytosol. Formate dehydrogenase (EC 1.2.1.2), encoded by k141_17_34 or k141_207_44 or k141_241_59 or k141_43_5 or k141_59_175 or (k141_0_44 and k141_43_5) or (k141_0_39 and k141_0_40 and k141_0_41 and k141_0_42).
Subsystem: Methane metabolism

- 2 Reduced ferredoxin + H+ + NADP+ <-> 2 Oxidized ferredoxin + NADPH in the cytosol. Ferredoxin---NADP+ reductase (EC 1.18.1.2), encoded by k141_130_18 or (k141_130_18 and k141_42_130).
Subsystem: Photosynthesis

- Farnesyl diphosphate + Isopentenyl diphosphate -> Geranylgeranyl diphosphate + Diphosphate in the cytosol. Farnesyltranstransferase (EC 2.5.1.29), encoded by k141_110_116 or k141_167_236 or k141_59_76.
Subsystem: Cholesterol metabolism

- D-Glucarate [extracellular space] + H+ [extracellular space] -> D-Glucarate [cytosol] + H+ [cytosol]. D-glucarate transport via proton symport, reversible, encoded by k141_229_63.
- 4-Aminobutanoate [cytosol] + L-Glutamate [extracellular space] <-> 4-Aminobutanoate [extracellular space] + L-Glutamate [cytosol]. 4-aminobutyrate/glutamate antiport, encoded by k141_199_2.
Subsystem: Putative Transporters

- Beta-1,3/1,4-glucan (Barley, n=4, Glc beta1->3,4 Glc) + 3 H2O -> 4 D-Glucose in the cytosol. Glucan hydrolysis by beta-1,4- and beta-1,3 glucosidase, encoded by k141_109_35.
- Beta-1,3/1,4-glucan (Barley, n=6, Glc beta1->3,4 Glc) + 5 H2O -> 6 D-Glucose in the cytosol. Glucan hydrolysis by beta-1,4- and beta-1,3 glucosidase, encoded by k141_109_35.
Subsystem: Glucan Metabolism

- (R)-S-Lactoylglutathione <-> Reduced glutathione + Methylglyoxal in the cytosol. Glyoxalase I; Ni-dependent (EC 4.4.1.5), encoded by k141_99_15.
Subsystem: Calvin cycle/Pentose phosphate pathway

- H+ + NADPH <-> Hydrogen + NADP+ in the cytosol. Bidirectional [NiFe] Hydrogenase (EC 1.12.1.3, 1.12.1.5), encoded by k141_195_93 and k141_42_155.
Subsystem: Hydrogen production

- All trans Hexaprenyl diphosphate + Isopentenyl diphosphate -> All-trans-Heptaprenyl diphosphate + Diphosphate in the cytosol. Trans-hexaprenyltranstransferase (EC 2.5.1.-), encoded by k141_110_116.
Subsystem: Teichoic acid biosynthesis

- 2-Hydroxyhepta-2-4-dienedioate <-> 2-Oxohept-3-ene-1,7-dioate in the cytosol. 2-hydroxyhepta-2,4-diene-1,7-dioate isomerase, encoded by k141_52_16.
- 2-Oxohept-3-ene-1,7-dioate + H2O -> 2,4-Dihydroxyhept-2-enedioate in the cytosol. 2-oxo-hept-3-ene-1,7-dioate hydratase (EC 4.2.1.-), encoded by k141_59_138.
Subsystem: Tyrosine metabolism

- Isocitrate + NAD+ <-> 2-Oxoglutarate + CO2 + NADH in the cytosol. Isocitrate dehydrogenase (NAD) (EC 1.1.1.286, 1.1.1.41), encoded by k141_75_5.
Subsystem: Citrate cycle (TCA cycle)

- Acetyl-CoA + 20 H+ + 7 Malonyl CoA + 14 NADPH -> 7 CO2 + 8 CoA + 6 H2O + Hexadecanoate (n-C16:0) + 14 NADP+ in the cytosol. B-ketoacyl synthetase (palmitate, n-C16:0) (EC 2.3.1.41, 2.3.1.85), encoded by k141_76_20 or (k141_75_46 and k141_75_50) or (k141_186_1 and k141_75_46 and k141_75_48 and k141_75_49) or (k141_167_243 and k141_75_46 and k141_75_48 and k141_75_49 and k141_75_50 and k141_99_48).
Subsystem: Fatty acid elongation

- H2O + Laminaribiose -> 2 D-Glucose in the cytosol. Laminaribiase, encoded by k141_109_35.
Subsystem: Laminarine Metabolism

- 2-C-methyl-D-erythritol 4-phosphate + CTP + H+ -> 4-(cytidine 5'-diphospho)-2-C-methyl-D-erythritol + Diphosphate in the cytosol. 2-C-methyl-D-erythritol 4-phosphate cytidylyltransferase, encoded by k141_241_86.
Subsystem: Cofactor and Prosthetic Group Biosynthesis, Terpenoid backbone biosynthesis

- D-Glucose 6-phosphate -> 1D-myo-Inositol 1-phosphate in the cytosol. Myo Inositol 1 phosphate synthase (EC 5.5.1.4), encoded by k141_195_20.
Subsystem: Inositol phosphate metabolism

- CoA + NAD+ + Propanal -> H+ + NADH + Propanoyl-CoA in the cytosol. Methylmalonate-semialdehyde dehydrogenase (propanol) (EC 1.2.1.87), encoded by k141_22_60 or k141_59_137.
Subsystem: 1 2 Propanediol Catabolism

- CoA + Malonate semialdehyde + NAD+ -> Acetyl-CoA + CO2 + NADH in the cytosol. Methylmalonate-semialdehyde dehydrogenase (malonic semialdehyde) (EC 1.2.1.18, 1.2.1.27), encoded by k141_22_60.
Subsystem: Inositol Metabolism

- D-Mannitol + NAD+ -> D-Fructose + H+ + NADH in the cytosol. Mannitol dehydrogenase (fructose) (EC 1.1.1.11, 1.1.1.67), encoded by k141_167_24.
- D-Mannitol + NAD+ <-> H+ + D-Mannose + NADH in the cytosol. Mannitol dehydrogenase (EC 1.1.1.255), encoded by k141_167_24.
Subsystem: Mannitol Metabolism

- 2 H+ + 5,10-Methylenetetrahydrofolate + NADPH -> 5-Methyltetrahydrofolate + NADP+ in the cytosol. 5, 10 methylenetetrahydrofolate reductase NADPH (EC 1.5.1.20), encoded by k141_207_108.
Subsystem: Cofactor biosynthesis: Folate biosynthesis

- Reduced ferredoxin + 2 H+ + Nitrate -> Oxidized ferredoxin + H2O + Nitrite in the cytosol. NAR_syn_2, encoded by k141_17_34.
- Nitrate + Reduced thioredoxin -> H2O + Nitrite + Oxidized thioredoxin in the cytosol. NTRARz, encoded by k141_64_25.
Subsystem: Nitrite metabolism

- H+ + Ammonia <-> Ammonium in the cytosol. Ammomnium proton dissociation, spontaneous (no gene).
Subsystem: Other

- Nitrate [extracellular space] <-> Nitrate [cytosol]. Nitrate transport, extracellular, encoded by k141_195_132.
Subsystem: NO3 transport

- ATP + H2O -> ADP + H+ + Phosphate in the cytosol. Nucleoside-triphosphatase (ATP) (EC 3.6.1.15, 3.6.1.3, 3.6.1.5, 3.6.1.8, 3.6.3.1, 3.6.3.10, 3.6.3.11, 3.6.3.12, 3.6.3.14, 3.6.3.15, 3.6.3.16, 3.6.3.17, 3.6.3.18, 3.6.3.19, 3.6.3.2, 3.6.3.20, 3.6.3.21, 3.6.3.22, 3.6.3.23, 3.6.3.24, 3.6.3.25, 3.6.3.26, 3.6.3.27, 3.6.3.28, 3.6.3.29, 3.6.3.3, 3.6.3.30, 3.6.3.31, 3.6.3.32, 3.6.3.33, 3.6.3.34, 3.6.3.35, 3.6.3.36, 3.6.3.37, 3.6.3.38, 3.6.3.39, 3.6.3.4, 3.6.3.40, 3.6.3.41, 3.6.3.42, 3.6.3.43, 3.6.3.44, 3.6.3.46, 3.6.3.47, 3.6.3.48, 3.6.3.49, 3.6.3.5, 3.6.3.50, 3.6.3.51, 3.6.3.52, 3.6.3.53, 3.6.3.54, 3.6.3.6, 3.6.3.7, 3.6.3.8, 3.6.3.9, 3.6.4.1, 3.6.4.10, 3.6.4.11, 3.6.4.12, 3.6.4.13, 3.6.4.2, 3.6.4.3, 3.6.4.4, 3.6.4.5, 3.6.4.6, 3.6.4.7, 3.6.4.8, 3.6.4.9), encoded by k141_2_110 or k141_64_70.
- ATP + H2O -> ADP + H+ + Phosphate in the cytosol. ATP maintenance requirement (EC 3.6.1.15, 3.6.1.3, 3.6.1.5), no gene assigned.
Subsystem: Biomass and maintenance functions

- Dihydrosirohydrochlorin + NADP+ -> H+ + NADPH + Sirohydrochlorin in the cytosol. PC2DHG, encoded by k141_47_59.
Subsystem: Porphyrin and chlorophyll metabolism

- H+ + Lipoamide + Pyruvate -> S-Acetyldihydrolipoamide + CO2 in the cytosol. Pyruvate dehydrogenase (lipoamide) (EC 1.2.4.1), encoded by k141_167_177 or (k141_167_177 and k141_19_42) or (k141_167_177 and k141_19_42 and k141_9_13).
- S-Acetyldihydrolipoamide + CoA <-> Acetyl-CoA + Dihydrolipoamide in the cytosol. Pyruvate dehydrogenase (dihydrolipoamide) reversible (EC 2.3.1.12, 2.3.1.168), encoded by k141_167_178 or k141_19_42.
Subsystem: Gluconeogenesis

- Phenylethyl alcohol + Pyrroloquinoline-quinone + H+ -> Phenylacetaldehyde + Reduced pyrroloquinoline-quinone in the periplasm. PhenylethylalcoholPQQ oxidoreductase, encoded by k141_167_187.
Subsystem: Aromatic Compounds Degradation, Phenylacetyl CoA Catabolom

- Bicarbonate + Phosphoenolpyruvate -> Oxaloacetate + Phosphate in the cytosol. Phosphoenolpyruvate carboxylase, encoded by k141_0_105.
Subsystem: Pyruvate metabolism/TCA Reactions

- L 1 Pyrroline 3 hydroxy 5 carboxylate + H2O + H+ <-> L 4 Hydroxyglutamate semialdehyde in the cytosol. PHCHGS, no gene assigned.
Subsystem: Glyoxylate Biosynthesis

- O2 + L-Phenylalanine + Tetrahydromonapterin -> Dihydromonapterin + H2O + L-Tyrosine in the cytosol. L Phenylalanine tetrahydrobiopterinoxygen oxidoreductase  Tetrahydromonapterin, no gene assigned.
Subsystem: Aromatic Compounds Degradation, Homogentisate pathway

- H2O + NAD+ + Phosphonate <-> 3 H+ + NADH + Phosphate in the cytosol. PHNO, encoded by k141_207_22 or k141_207_23.
Subsystem: Phosphonate and phosphate metabolism

- D-4'-Phosphopantothenate + ATP + L-Cysteine -> N-((R)-4-Phosphopantothenoyl)-L-cysteine + AMP + H+ + Diphosphate in the cytosol. 4'-Phosphopantothenate:L-cysteine ligase (EC 6.3.2.5), encoded by k141_95_45.
Subsystem: CoA Biosynthesis

- Alpha-D-Ribose 5-phosphate + Uracil -> H2O + Pseudouridine 5 phosphate in the cytosol. Pseudouridylate synthase, encoded by k141_23_2 or k141_75_55.
Subsystem: Translation

- O2 + Pyridoxine -> Hydrogen peroxide + Pyridoxal in the cytosol. Pyridoxine oxidase (EC 1.1.3.12, 1.4.3.5), encoded by k141_59_176.
- H+ + NADPH + Pyridoxal -> NADP+ + Pyridoxine in the cytosol. Pyridoxine:NADP+ 4-oxidoreductase (EC 1.1.1.65), encoded by k141_182_26 or k141_59_78.
Subsystem: Vitamin B6 metabolism

- H2O + Raffinose -> D-Fructose + Melibiose in the cytosol. Raffinose hydrolyzing enzyme (EC 3.2.1.26), no gene assigned.
Subsystem: Raffinose Metabolism

- Isochorismate -> Pyruvate + Salicylate in the cytosol. Salicylate synthase (EC 4.2.99.21), encoded by k141_76_27.
Subsystem: siderophore biosynthesis

- 2 H+ + 2 Superoxide anion -> Hydrogen peroxide + O2 in the periplasm. Superoxide dismutase (EC 1.15.1.1), encoded by k141_99_20.
Subsystem: superoxide radicals degradation

- Fumarate [extracellular space] + Succinate [cytosol] <-> Fumarate [cytosol] + Succinate [extracellular space]. Succinate:fumarate antiporter, encoded by k141_2_135.
Subsystem: FUM transport

- 6 Reduced ferredoxin + 8 H+ + Sulfite -> 6 Oxidized ferredoxin + 3 H2O + Hydrogen sulfide in the cytosol. Ferredoxin-sulfite reductase (EC 1.8.7.1), encoded by k141_229_89.
Subsystem: Sulfur Cysteine and methionine metabolism

- H2O + UDP-N-acetyl-D-glucosamine <-> N-Acetyl-D-mannosamine + H+ + UDP in the cytosol. UDP-N-acetyl-D-glucosamine 2-epimerase (Hydrolysis) (EC 3.2.1.183, 5.1.3.14, 5.1.3.7), encoded by k141_74_22 or k141_95_25.
- UDP-N-acetyl-D-glucosamine <-> UDP-N-acetyl-D-galactosamine in the cytosol. UDP-N-acetylglucosamine 4-epimerase (EC 5.1.3.2, 5.1.3.7), encoded by k141_19_16 or k141_210_2 or k141_95_25.
Subsystem: Aminosugar metabolism

- H2O + 2 H+ + Urea -> CO2 + 2 Ammonium in the cytosol. Urease (EC 3.5.1.5), encoded by k141_241_65.
Subsystem: UREA CYCLE